2-Oxocarboxylic acid metabolism - Mannheimia haemolytica 89010807N
KEGG pathway mhaq01210
Organism: Mannheimia haemolytica 89010807N (Prokaryotes > Bacteria > other Gammaproteobacteria > Mannheimia)
Projected from a reference pathway through KEGG orthologs, so not all of it need apply to this organism.
Class: Pathway map

Valine/isoleucine biosynthesis, pyruvate => valine / 2-oxobutanoate => isoleucine (module M00019, complete in this genome)
1. Pyruvate => (S)-2-Acetolactate. (S)-2-Acetolactate + CO2 <=> 2 Pyruvate (R00226, EC 2.2.1.6). Catalysed by acetolactate synthase I/II/III large subunit: WC39_07145, WC39_11065; acetolactate synthase I/III small subunit: ilvH (WC39_07150); acetolactate synthase II small subunit: WC39_11070.
2. (S)-2-Acetolactate <=> 3-Hydroxy-3-methyl-2-oxobutanoic acid (R05071, EC 1.1.1.86). Catalysed by ketol-acid reductoisomerase: WC39_11970.
3. 3-Hydroxy-3-methyl-2-oxobutanoic acid => (R)-2,3-Dihydroxy-3-methylbutanoate. (R)-2,3-Dihydroxy-3-methylbutanoate + NADP+ <=> 3-Hydroxy-3-methyl-2-oxobutanoic acid + NADPH + H+ (R04440, EC 1.1.1.86). Catalysed by ketol-acid reductoisomerase: WC39_11970.
  Alternative to steps 2-3: (S)-2-Acetolactate => (R)-2,3-Dihydroxy-3-methylbutanoate. (R)-2,3-Dihydroxy-3-methylbutanoate + NADP+ <=> (S)-2-Acetolactate + NADPH + H+ (R04439, EC 1.1.1.86). Catalysed by ketol-acid reductoisomerase: WC39_11970.
4. (R)-2,3-Dihydroxy-3-methylbutanoate => 3-Methyl-2-oxobutanoic acid. (R)-2,3-Dihydroxy-3-methylbutanoate <=> 3-Methyl-2-oxobutanoic acid + H2O (R04441, EC 4.2.1.9). Catalysed by dihydroxy-acid dehydratase: WC39_09895.
5. 3-Methyl-2-oxobutanoic acid <=> L-Valine. L-Valine + 2-Oxoglutarate <=> 3-Methyl-2-oxobutanoic acid + L-Glutamate (R01214, EC 2.6.1.42). Catalysed by branched-chain amino acid aminotransferase: WC39_03670.
6. New starting compound: 2-Oxobutanoate => (S)-2-Aceto-2-hydroxybutanoate. Pyruvate + 2-Oxobutanoate <=> (S)-2-Aceto-2-hydroxybutanoate + CO2 (R08648, EC 2.2.1.6). Catalysed by acetolactate synthase I/II/III large subunit: WC39_07145, WC39_11065; acetolactate synthase I/III small subunit: ilvH; acetolactate synthase II small subunit: WC39_11070.
7. (S)-2-Aceto-2-hydroxybutanoate <=> (R)-3-Hydroxy-3-methyl-2-oxopentanoate (R05069, EC 1.1.1.86). Catalysed by ketol-acid reductoisomerase: WC39_11970.
8. (R)-3-Hydroxy-3-methyl-2-oxopentanoate => (R)-2,3-Dihydroxy-3-methylpentanoate. (R)-2,3-Dihydroxy-3-methylpentanoate + NADP+ <=> (R)-3-Hydroxy-3-methyl-2-oxopentanoate + NADPH + H+ (R05068, EC 1.1.1.86). Catalysed by ketol-acid reductoisomerase: WC39_11970.
9. (R)-2,3-Dihydroxy-3-methylpentanoate => (S)-3-Methyl-2-oxopentanoic acid. (R)-2,3-Dihydroxy-3-methylpentanoate <=> (S)-3-Methyl-2-oxopentanoic acid + H2O (R05070, EC 4.2.1.9). Catalysed by dihydroxy-acid dehydratase: WC39_09895.
10. (S)-3-Methyl-2-oxopentanoic acid <=> L-Isoleucine. L-Isoleucine + 2-Oxoglutarate <=> (S)-3-Methyl-2-oxopentanoic acid + L-Glutamate (R02199, EC 2.6.1.42). Catalysed by branched-chain amino acid aminotransferase: WC39_03670.

Citrate cycle, first carbon oxidation, oxaloacetate => 2-oxoglutarate (module M00010, complete in this genome)
1. Oxaloacetate + Acetyl-CoA => Citrate. Citrate + CoA <=> Acetyl-CoA + H2O + Oxaloacetate (R00351, EC 2.3.3.1). Catalysed by citrate synthase: gltA (WC39_07005).
2. Citrate => Isocitrate. Citrate <=> cis-Aconitate + H2O (R01325, EC 4.2.1.3). Catalysed by aconitate hydratase 2 / 2-methylisocitrate dehydratase: WC39_07015. Then: Isocitrate <=> cis-Aconitate + H2O (R01900, EC 4.2.1.3). Catalysed by aconitate hydratase 2 / 2-methylisocitrate dehydratase: WC39_07015. Alternatively: Citrate <=> Isocitrate (R01324, EC 4.2.1.3). Catalysed by aconitate hydratase 2 / 2-methylisocitrate dehydratase: WC39_07015.
3. Isocitrate => 2-Oxoglutarate. Isocitrate + NADP+ <=> Oxalosuccinate + NADPH + H+ (R01899, EC 1.1.1.42). Catalysed by isocitrate dehydrogenase: WC39_07010. Then: Oxalosuccinate <=> 2-Oxoglutarate + CO2 (R00268, EC 1.1.1.42). Catalysed by isocitrate dehydrogenase: WC39_07010. Alternatively: Isocitrate + NADP+ <=> 2-Oxoglutarate + CO2 + NADPH + H+ (R00267, EC 1.1.1.42). Catalysed by isocitrate dehydrogenase: WC39_07010.

Ornithine biosynthesis, glutamate => ornithine (module M00028, complete in this genome)
1. L-Glutamate => N-Acetyl-L-glutamate. Acetyl-CoA + L-Glutamate <=> CoA + N-Acetyl-L-glutamate (R00259, EC 2.3.1.1). Catalysed by amino-acid N-acetyltransferase: WC39_07165.
2. N-Acetyl-L-glutamate => N-Acetyl-L-glutamate 5-phosphate. ATP + N-Acetyl-L-glutamate <=> ADP + N-Acetyl-L-glutamate 5-phosphate (R02649, EC 2.7.2.8). Catalysed by acetylglutamate kinase: WC39_04110.
3. N-Acetyl-L-glutamate 5-phosphate => N-Acetyl-L-glutamate 5-semialdehyde. N-Acetyl-L-glutamate 5-semialdehyde + Orthophosphate + NADP+ <=> N-Acetyl-L-glutamate 5-phosphate + NADPH + H+ (R03443, EC 1.2.1.38). Catalysed by N-acetyl-gamma-glutamyl-phosphate reductase: WC39_04105.
4. N-Acetyl-L-glutamate 5-semialdehyde => N-Acetylornithine. N-Acetylornithine + 2-Oxoglutarate <=> N-Acetyl-L-glutamate 5-semialdehyde + L-Glutamate (R02283, EC 2.6.1.11). Catalysed by acetylornithine/N-succinyldiaminopimelate aminotransferase: WC39_04115.
5. N-Acetylornithine => L-Ornithine. N-Acetylornithine + H2O <=> Acetate + L-Ornithine (R00669, EC 3.5.1.16). Catalysed by acetylornithine deacetylase: WC39_02715.

Leucine biosynthesis, 2-oxoisovalerate => 2-oxoisocaproate (module M00432, complete in this genome)
1. 3-Methyl-2-oxobutanoic acid + Acetyl-CoA => alpha-Isopropylmalate. alpha-Isopropylmalate + CoA <=> Acetyl-CoA + 3-Methyl-2-oxobutanoic acid + H2O (R01213, EC 2.3.3.13). Catalysed by 2-isopropylmalate synthase: WC39_09480.
2. alpha-Isopropylmalate => (2R,3S)-3-Isopropylmalate. alpha-Isopropylmalate <=> 2-Isopropylmaleate + H2O (R03968, EC 4.2.1.33). Catalysed by 3-isopropylmalate/(R)-2-methylmalate dehydratase large subunit: WC39_11275; 3-isopropylmalate/(R)-2-methylmalate dehydratase small subunit: leuD (WC39_11280). Then: (2R,3S)-3-Isopropylmalate <=> 2-Isopropylmaleate + H2O (R04001, EC 4.2.1.33). Catalysed by 3-isopropylmalate/(R)-2-methylmalate dehydratase large subunit: WC39_11275; 3-isopropylmalate/(R)-2-methylmalate dehydratase small subunit: leuD.
3. (2R,3S)-3-Isopropylmalate => 4-Methyl-2-oxopentanoate. (2R,3S)-3-Isopropylmalate + NAD+ <=> (2S)-2-Isopropyl-3-oxosuccinate + NADH + H+ (R04426, EC 1.1.1.85). Catalysed by 3-isopropylmalate dehydrogenase: WC39_06160. Then: 4-Methyl-2-oxopentanoate + CO2 <=> (2S)-2-Isopropyl-3-oxosuccinate (R01652). Non-enzymatic.

Ectoine biosynthesis, aspartate => ectoine (module M00033, partly present)
1. L-Aspartate => 4-Phospho-L-aspartate. ATP + L-Aspartate <=> ADP + 4-Phospho-L-aspartate (R00480, EC 2.7.2.4). Catalysed by aspartate kinase: WC39_06765.
2. 4-Phospho-L-aspartate => L-Aspartate 4-semialdehyde. L-Aspartate 4-semialdehyde + Orthophosphate + NADP+ <=> 4-Phospho-L-aspartate + NADPH + H+ (R02291, EC 1.2.1.11). Catalysed by aspartate-semialdehyde dehydrogenase: WC39_08560.
3. L-Aspartate 4-semialdehyde => L-2,4-Diaminobutanoate. L-Glutamate + L-Aspartate 4-semialdehyde <=> 2-Oxoglutarate + L-2,4-Diaminobutanoate (R06977, EC 2.6.1.76). Catalysed by diaminobutyrate-2-oxoglutarate transaminase: WC39_12200.
4. L-2,4-Diaminobutanoate => N(gamma)-Acetyldiaminobutyrate. Reaction R06978. No gene is listed for this step.
5. N(gamma)-Acetyldiaminobutyrate => Ectoine. Reaction R06979. No gene is listed for this step.

Isoleucine biosynthesis, pyruvate => 2-oxobutanoate (module M00535, partly present)
1. Pyruvate => (R)-2-Methylmalate. Reaction R07399. No gene is listed for this step.
2. (R)-2-Methylmalate => 2-Methylmaleate. (R)-2-Methylmalate <=> 2-Methylmaleate + H2O (R03896, EC 4.2.1.35). Catalysed by 3-isopropylmalate/(R)-2-methylmalate dehydratase large subunit: WC39_11275; 3-isopropylmalate/(R)-2-methylmalate dehydratase small subunit: leuD.
3. 2-Methylmaleate => D-erythro-3-Methylmalate. 2-Methylmaleate + H2O <=> D-erythro-3-Methylmalate (R03898, EC 4.2.1.35). Catalysed by 3-isopropylmalate/(R)-2-methylmalate dehydratase large subunit: WC39_11275; 3-isopropylmalate/(R)-2-methylmalate dehydratase small subunit: leuD.
4. D-erythro-3-Methylmalate => 2-Oxobutanoate. 2-Oxobutanoate + CO2 + NADH + H+ <=> D-erythro-3-Methylmalate + NAD+ (R00994, EC 1.1.1.85). Catalysed by 3-isopropylmalate dehydrogenase: WC39_06160.

Further reactions
  2-Oxoglutarate <=> L-Glutamate. L-Alanine + 2-Oxoglutarate <=> Pyruvate + L-Glutamate (R00258, EC 2.6.1.2). Catalysed by alanine-synthesizing transaminase: WC39_03985.
  Links 2-Oxoglutarate + L-Phenylalanine and L-Glutamate + Phenylpyruvate. L-Phenylalanine + 2-Oxoglutarate <=> Phenylpyruvate + L-Glutamate (R00694, EC 2.6.1.1). Catalysed by aspartate aminotransferase: WC39_06930.
  Links 2-Oxoglutarate + L-Tyrosine and L-Glutamate + 3-(4-Hydroxyphenyl)pyruvate. L-Tyrosine + 2-Oxoglutarate <=> 3-(4-Hydroxyphenyl)pyruvate + L-Glutamate (R00734, EC 2.6.1.1). Catalysed by aspartate aminotransferase: WC39_06930.
  2-Oxoglutarate => Succinyl-CoA. 2-Oxoglutarate + CoA + NAD+ <=> Succinyl-CoA + CO2 + NADH + H+ (R08549, EC 1.2.1.105). Catalysed by 2-oxoglutarate dehydrogenase E1 component: WC39_06065; dihydrolipoyl dehydrogenase: WC39_07835; 2-oxoglutarate dehydrogenase E2 component (dihydrolipoamide succinyltransferase): WC39_06060.
  2-Oxoadipate => Glutaryl-CoA. 2-Oxoadipate + CoA + NAD+ <=> Glutaryl-CoA + CO2 + NADH + H+ (R01933, EC 1.2.1.-). Catalysed by dihydrolipoyl dehydrogenase: WC39_07835; 2-oxoglutarate dehydrogenase E2 component (dihydrolipoamide succinyltransferase): WC39_06060.
  Pyruvate => Acetyl-CoA. Pyruvate + CoA + NAD+ <=> Acetyl-CoA + CO2 + NADH + H+ (R00209, EC 1.2.1.104). Catalysed by pyruvate dehydrogenase E1 component: aceE (WC39_07845); dihydrolipoyl dehydrogenase: WC39_07835; pyruvate dehydrogenase E2 component (dihydrolipoyllysine-residue acetyltransferase): aceF (WC39_07840).
  3-Methyl-2-oxobutanoic acid => 2-Methylpropanoyl-CoA. 3-Methyl-2-oxobutanoic acid + CoA + NAD+ <=> 2-Methylpropanoyl-CoA + CO2 + NADH + H+ (R01210, EC 1.2.1.25). Catalysed by dihydrolipoyl dehydrogenase: WC39_07835.
  2-Oxobutanoate <=> (S)-2-Aminobutanoate. (S)-2-Aminobutanoate + 2-Oxoglutarate <=> 2-Oxobutanoate + L-Glutamate (R10991, EC 2.6.1.42). Catalysed by branched-chain amino acid aminotransferase: WC39_03670.
  (S)-3-Methyl-2-oxopentanoic acid => (S)-2-Methylbutanoyl-CoA. (S)-3-Methyl-2-oxopentanoic acid + CoA + NAD+ <=> (S)-2-Methylbutanoyl-CoA + CO2 + NADH + H+ (R03171, EC 1.2.1.25). Catalysed by dihydrolipoyl dehydrogenase: WC39_07835.
  Oxaloacetate <=> L-Aspartate. L-Aspartate + 2-Oxoglutarate <=> Oxaloacetate + L-Glutamate (R00355, EC 2.6.1.1). Catalysed by aspartate aminotransferase: WC39_06930.
  alpha-Isopropylmalate => (2R,3S)-3-Isopropylmalate. (2R,3S)-3-Isopropylmalate <=> alpha-Isopropylmalate (R10170, EC 4.2.1.33). Catalysed by 3-isopropylmalate/(R)-2-methylmalate dehydratase large subunit: WC39_11275; 3-isopropylmalate/(R)-2-methylmalate dehydratase small subunit: leuD.
  (2R,3S)-3-Isopropylmalate => 4-Methyl-2-oxopentanoate. (2R,3S)-3-Isopropylmalate + NAD+ <=> 4-Methyl-2-oxopentanoate + CO2 + NADH + H+ (R10052, EC 1.1.1.85). Catalysed by 3-isopropylmalate dehydrogenase: WC39_06160.
  4-Methyl-2-oxopentanoate <=> L-Leucine. L-Leucine + 2-Oxoglutarate <=> 4-Methyl-2-oxopentanoate + L-Glutamate (R01090, EC 2.6.1.42). Catalysed by branched-chain amino acid aminotransferase: WC39_03670.
  4-Methyl-2-oxopentanoate => 3-Methylbutanoyl-CoA. 4-Methyl-2-oxopentanoate + CoA + NAD+ <=> 3-Methylbutanoyl-CoA + CO2 + NADH + H+ (R01651, EC 1.2.1.25). Catalysed by dihydrolipoyl dehydrogenase: WC39_07835.
  2-(2'-Methylthio)ethylmalic acid <=> 3-(2'-Methylthio)ethylmalic acid (R08620, EC 4.2.1.170). Catalysed by 3-isopropylmalate/(R)-2-methylmalate dehydratase large subunit: WC39_11275.
  Links 2-Oxo-5-methylthiopentanoic acid and Homomethionine. 2-Oxo-5-methylthiopentanoic acid + L-Amino acid <=> Homomethionine + 2-Oxo acid (R08622, EC 2.6.1.-). Catalysed by branched-chain amino acid aminotransferase: WC39_03670.
  2-(3'-Methylthio)propylmalic acid <=> 3-(3'-Methylthio)propylmalic acid (R08624, EC 4.2.1.170). Catalysed by 3-isopropylmalate/(R)-2-methylmalate dehydratase large subunit: WC39_11275.
  Links 2-Oxo-6-methylthiohexanoic acid and Dihomomethionine. 2-Oxo-6-methylthiohexanoic acid + L-Amino acid <=> Dihomomethionine + 2-Oxo acid (R08626, EC 2.6.1.-). Catalysed by branched-chain amino acid aminotransferase: WC39_03670.
  2-(4'-Methylthio)butylmalic acid <=> 3-(4'-Methylthio)butylmalic acid (R08628, EC 4.2.1.170). Catalysed by 3-isopropylmalate/(R)-2-methylmalate dehydratase large subunit: WC39_11275.
  2-(5'-Methylthio)pentylmalic acid <=> 3-(5'-Methylthio)pentylmalic acid (R08634, EC 4.2.1.170). Catalysed by 3-isopropylmalate/(R)-2-methylmalate dehydratase large subunit: WC39_11275.
  2-(6'-Methylthio)hexylmalic acid <=> 3-(6'-Methylthio)hexylmalic acid (R08641, EC 4.2.1.170). Catalysed by 3-isopropylmalate/(R)-2-methylmalate dehydratase large subunit: WC39_11275.
  2-(7'-Methylthio)heptylmalic acid <=> 3-(7'-Methylthio)heptylmalic acid (R08645, EC 4.2.1.170). Catalysed by 3-isopropylmalate/(R)-2-methylmalate dehydratase large subunit: WC39_11275.

Modules complete in this genome
  Valine/isoleucine biosynthesis, pyruvate => valine / 2-oxobutanoate => isoleucine (M00019)
  Ornithine biosynthesis, glutamate => ornithine (M00028)
  Citrate cycle, first carbon oxidation, oxaloacetate => 2-oxoglutarate (M00010)
  Citrate cycle, second carbon oxidation, 2-oxoglutarate => oxaloacetate (M00011)
  Leucine biosynthesis, 2-oxoisovalerate => 2-oxoisocaproate (M00432)
  Pyruvate oxidation, pyruvate => acetyl-CoA (M00307)
